Pathway: Sulfur cycle - Actinoplanes friuliensis
KEGG pathway afs01320
Organism: Actinoplanes friuliensis (Prokaryotes > Bacteria > Actinomycetota > Actinoplanes)
Genes are placed on KEGG's reference pathway by orthology. The organism may not use every step.
Class: Pathway map

Assimilatory sulfate reduction, sulfate => H2S (module M00176, partly present)
Step 1: Sulfate => Adenylyl sulfate. ATP + Sulfate <=> Diphosphate + Adenylyl sulfate (R00529, EC 2.7.7.4). Catalysed by sulfate adenylyltransferase subunit 1: AFR_39690; sulfate adenylyltransferase subunit 2: AFR_39695; sulfate adenylyltransferase: AFR_05210.
Step 2: Adenylyl sulfate => 3'-Phosphoadenylyl sulfate. Reaction R00509. No gene is listed for this step.
Step 3: 3'-Phosphoadenylyl sulfate => Sulfite. Thioredoxin + 3'-Phosphoadenylyl sulfate <=> Thioredoxin disulfide + Sulfite + Adenosine 3',5'-bisphosphate (R02021, EC 1.8.4.8). Catalysed by phosphoadenosine phosphosulfate reductase: AFR_38070.
Step 4: Sulfite => Hydrogen sulfide. Hydrogen sulfide + 6 Oxidized ferredoxin + 3 H2O <=> Sulfite + 6 Reduced ferredoxin + 6 H+ (R00859, EC 1.8.7.1). Catalysed by sulfite reductase (ferredoxin): AFR_38080.

Further reactions
  Hydrogen sulfide => L-Cysteine. O-Acetyl-L-serine + Hydrogen sulfide <=> L-Cysteine + Acetate (R00897, EC 2.5.1.47). Catalysed by cysteine synthase: AFR_01435.

Other genes on the map
  AFR_22205: doxx family protein [K16937; EC 1.8.5.2]
